# Cardiolipin Biosynthesis CL(13:0/i-16:0/18:0/22:0) (SMP0198037)

Organism: Homo sapiens
Category: Metabolite Pathway / Metabolic

## Summary
Cardiolipin (CL) is an important component of the inner mitochondrial membrane where it constitutes about 20% of the total lipid composition. It is essential for the optimal function of numerous enzymes that are involved in mitochondrial energy metabolism (Wikipedia). Cardiolipin biosynthesis occurs mainly in the mitochondria, but there also exists an alternative synthesis route for CDP-diacylglycerol that takes place in the endoplasmic reticulum. This second route may supplement this pathway. All membrane-localized enzymes are coloured dark green in the image. First, dihydroxyacetone phosphate (or glycerone phosphate) from glycolysis is used by the cytosolic enzyme glycerol-3-phosphate dehydrogenase [NAD(+)] to synthesize sn-glycerol 3-phosphate. Second, the mitochondrial outer membrane enzyme glycerol-3-phosphate acyltransferase esterifies an acyl-group to the sn-1 position of sn-glycerol 3-phosphate to form 1-acyl-sn-glycerol 3-phosphate (lysophosphatidic acid or LPA). Third, the enzyme 1-acyl-sn-glycerol-3-phosphate acyltransferase converts LPA into phosphatidic acid (PA or 1,2-diacyl-sn-glycerol 3-phosphate) by esterifying an acyl-group to the sn-2 position of the glycerol backbone. PA is then transferred to the inner mitochondrial membrane to continue cardiolipin synthesis. Fourth, magnesium-dependent phosphatidate cytidylyltransferase catalyzes the conversion of PA into CDP-diacylglycerol. Fifth, CDP-diacylglycerol--glycerol-3-phosphate 3-phosphatidyltransferase synthesizes phosphatidylglycerophosphate (PGP). Sixth, phosphatidylglycerophosphatase and protein-tyrosine phosphatase dephosphorylates PGP to form phosphatidylglycerol (PG). Last, cardiolipin synthase catalyzes the synthesis of cardiolipin by transferring a phosphatidyl group from a second CDP-diacylglycerol to PG. It requires a divalent metal cation cofactor.

## Reactions among these elements
1. Dihydroxyacetone phosphate + NADH => Glycerol 3-phosphate + NAD; catalysed by Glycerol-3-phosphate dehydrogenase [NAD(+)], cytoplasmic (GPD1)

## Proteins
Glycerol-3-phosphate dehydrogenase [NAD(+)], cytoplasmic (GPD1, P21695); 1-Acyl-sn-glycerol-3-phosphate acyltransferase epsilon (AGPAT5, Q9NUQ2); Phosphatidate cytidylyltransferase 2 (CDS2, O95674); CDP-diacylglycerol--glycerol-3-phosphate 3-phosphatidyltransferase, mitochondrial (PGS1, Q32NB8); Phosphatidylglycerophosphatase and protein-tyrosine phosphatase 1 (PTPMT1, Q8WUK0); Cardiolipin synthase (CRLS1, Q9UJA2); Glycerol-3-phosphate acyltransferase

## Genes in the diagram
GPAM

## Metabolites
CDP-DG(18:0/22:0); Coenzyme A; Cytidine monophosphate; Cytidine triphosphate; Dihydroxyacetone phosphate; Glycerol 3-phosphate; Hydrogen Ion; Isohexadecanoyl-CoA; NAD; NADH; PG(16:0/16:0); Phosphate; Pyrophosphate; Tridecanoyl-CoA; Water

## References
PMID 16678169, PMID 21173190, PMID 22409430, PMID 18238778, PMID 16460752, PMID 24549054, PMID 7772607, PMID 14702039, PMID 17974005